Glycerophospholipid metabolism in Bacillus subtilis (strain BSn5)
Subsystem of Path2Models BMID000000140379, a genome-scale metabolic model of Bacillus subtilis (strain BSn5). It holds 23 reactions and 35 genes.
The model assigns no subsystems; reactions are grouped by the KEGG pathway of their KEGG reaction, so a group may be only a fragment of its pathway. Arrows are two-way because the pipeline did not curate directions.

1. CDP-diacylglycerol:L-serine 3-phosphatidyltransferase, EC 2.7.8.8
   H(+) + CMP + 3-sn-phosphatidyl-L-serine <-> a CDP-diacylglycerol + L-serine  (intracellular)
   Genes: BSn5_12710 or MetaCyc_GHCY_2598_MONOMER

2. CTP:phosphatidate cytidyltransferase, EC 2.7.7.41
   H(+) + diphosphate(3-) + a CDP-diacylglycerol <-> H(+) + a 1,2-diacylglycerol-3-phosphate + CTP(3-)  (intracellular)
   Genes: BSn5_20385 or MetaCyc_GHCY_4157_MONOMER

3. acyl-CoA:1-acyl-sn-glycerol-3-phosphate 2-O-acyltransferase, EC 2.3.1.51
   a 1,2-diacylglycerol-3-phosphate + CoA <-> 1-acyl-sn-glycerol 3-phosphate + acyl-CoA  (intracellular)
   Genes: BSn5_16650 or MetaCyc_GHCY_3413_MONOMER

4. acyl-CoA:sn-glycerol-3-phosphate 1-O-acyltransferase, EC 2.3.1.15
   CoA + 1-acyl-sn-glycerol 3-phosphate <-> acyl-CoA + sn-glycerol 3-phosphate(2-)  (intracellular)
   Genes: BSn5_00370 or BSn5_20055 or MetaCyc_GHCY_73_MONOMER

5. sn-Glycero-3-phosphoethanolamine glycerophosphohydrolase, EC 3.1.4.2, 3.1.4.46
   H2O + sn-glycero-3-phosphoethanolamine zwitterion <-> H(+) + ethanolamine + sn-glycerol 3-phosphate(2-)  (intracellular)
   Genes: BSn5_02625 or BSn5_12655 or BSn5_14880 or BSn5_16685

6. L-1-phosphatidylethanolamine:L-serine phosphatidyltransferase, EC 2.7.8.29
   ethanolamine + 3-sn-phosphatidyl-L-serine <-> sn-glycero-3-phosphoethanolamine zwitterion + L-serine  (intracellular)
   Genes: BSn5_12720

7. 1-Acyl-sn-glycero-3-phosphoethanolamine aldehydohydrolase, EC 3.1.1.5
   H2O + 1-acyl-sn-glycero-3-phosphoethanolamine <-> H(+) + sn-glycero-3-phosphoethanolamine zwitterion + fatty acid anion  (intracellular)
   Genes: BSn5_06100

8. L-2-Lysophosphatidylethanolamine aldehydohydrolase, EC 3.1.1.5
   H2O + 2-acyl-sn-glycero-3-phosphoethanolamine <-> sn-glycero-3-phosphoethanolamine zwitterion + fatty acid anion  (intracellular)
   Genes: BSn5_06100

9. R02744, EC 3.1.1.5
   H2O + 2-acylglycerophosphocholine <-> H(+) + L-alpha-glycerophosphocholine + fatty acid anion  (intracellular)
   Genes: BSn5_06100 or MetaCyc_GHCY_2786_MONOMER

10. 1-Acyl-sn-glycero-3-phosphocholine acylhydrolase, EC 3.1.1.4, 3.1.1.5
   H2O + 1-acylglycerophosphocholine <-> L-alpha-glycerophosphocholine + fatty acid anion  (intracellular)
   Genes: BSn5_06100

11. sn-Glycero-3-phosphocholine glycerophosphohydrolase, EC 3.1.4.2, 3.1.4.46
   H2O + L-alpha-glycerophosphocholine <-> H(+) + sn-glycerol 3-phosphate(2-) + choline  (intracellular)
   Genes: BSn5_02625 or BSn5_12655 or BSn5_14880 or BSn5_16685

12. sn-Glycerol-3-phosphate:NAD+ 2-oxidoreductase, EC 1.1.1.261, 1.1.1.8, 1.1.1.94
   H(+) + NADH(2-) + glycerone phosphate <-> sn-glycerol 3-phosphate(2-) + NAD(+)  (intracellular)
   Genes: BSn5_01895

13. sn-Glycerol-3-phosphate:NADP+ 2-oxidoreductase, EC 1.1.1.261, 1.1.1.94
   H(+) + NADPH + glycerone phosphate <-> NADP(+) + sn-glycerol 3-phosphate(2-)  (intracellular)
   Genes: BSn5_01895 or MetaCyc_GHCY_3389_MONOMER or MetaCyc_GHCY_377_MONOMER

14. sn-Glycerol-3-phosphate:(acceptor) 2-oxidoreductase, EC 1.1.5.3, 1.1.99.5
   H(+) + sn-glycerol 3-phosphate(2-) + FAD <-> H(+) + FADH2 + glycerone phosphate  (intracellular)
   Genes: BSn5_16530

15. CTP:sn-glycerol-3-phosphate cytidylyltransferase, EC 2.7.7.39
   H(+) + diphosphate(3-) + CDP-glycerol(2-) <-> H(+) + CTP(3-) + sn-glycerol 3-phosphate(2-)  (intracellular)
   Genes: BSn5_08785 or MetaCyc_GHCY_1777_MONOMER

16. CTP:1,2-diacyl-sn-glycerol 3-phosphotransferase, EC 2.7.1.174
   H(+) + a 1,2-diacylglycerol-3-phosphate + CDP <-> 1,2-diacyl-sn-glycerol + CTP(3-)  (intracellular)
   Genes: BSn5_03210

17. ATP:1,2-diacylglycerol 3-phosphotransferase, EC 2.7.1.107
   H(+) + a 1,2-diacylglycerol-3-phosphate + ADP <-> ATP + 1,2-diacyl-sn-glycerol  (intracellular)
   Genes: BSn5_03210 or MetaCyc_GHCY_505_MONOMER

18. 1,2-diacyl-sn-glycerol 3-phosphate phosphohydrolase, EC 3.1.3.4, 3.1.3.81
   1,2-diacyl-sn-glycerol + phosphate <-> a 1,2-diacylglycerol-3-phosphate + H2O  (intracellular)
   Genes: BSn5_03210

19. CDP-diacylglycerol:sn-glycerol-3-phosphate 3-phosphatidyltransferase, EC 2.7.8.5
   H(+) + CMP + 3-(3-sn-phosphatidyl)-sn-glycerol 1-phosphate <-> a CDP-diacylglycerol + sn-glycerol 3-phosphate(2-)  (intracellular)
   Genes: BSn5_20565 or MetaCyc_GHCY_4193_MONOMER

20. CDP-diacylglycerol:phosphatidylglycerol 3-phosphatidyltransferase, EC 2.7.8.-, 2.7.8.5
   H(+) + CMP + a cardiolipin <-> a CDP-diacylglycerol + sn-glycerol 3-phosphate(2-)  (intracellular)
   Genes: BSn5_09235 or BSn5_09545 or BSn5_09570 or MetaCyc_GHCY_1865_MONOMER or MetaCyc_GHCY_1927_MONOMER or MetaCyc_GHCY_1932_MONOMER

21. R07390, EC 2.7.8.-
   alditol + a cardiolipin <-> 2 sn-glycerol 3-phosphate(2-)  (intracellular)
   Genes: BSn5_09235 or BSn5_09545 or BSn5_09570 or MetaCyc_GHCY_1865_MONOMER or MetaCyc_GHCY_1927_MONOMER or MetaCyc_GHCY_1932_MONOMER

22. Phosphatidylglycerophosphate phosphohydrolase, EC 3.1.3.27
   H2O + 3-(3-sn-phosphatidyl)-sn-glycerol 1-phosphate <-> sn-glycerol 3-phosphate(2-) + phosphate  (intracellular)
   Genes: MetaCyc_GHCY_273_MONOMER or MetaCyc_GHCY_1429_MONOMER

23. Phsophatidyl-L-serine carboxy-lyase, EC 4.1.1.65
   H(+) + 3-sn-phosphatidyl-L-serine <-> CO(2) + sn-glycero-3-phosphoethanolamine zwitterion  (intracellular)
   Genes: BSn5_12720 or MetaCyc_GHCY_2600_MONOMER